Nicotinate and nicotinamide metabolism in an organism or community that the file does not name
Subsystem of 2015_01_13_model (marichards/methanococcus), a genome-scale metabolic model of an organism or community that the file does not name. It holds 7 reactions and 5 genes.
The model file names no subsystems; reactions are grouped by the subsystem or pathway that their identifiers have in BiGG, VMH, KEGG or MetaCyc, so a group may be only a fragment of its pathway.

1. quinolinate synthase, EC 2.5.1.72
   Iminoaspartate + Glycerone-phosphate → H + 2 H2O + Phosphate + Quinolinate  (cytosol)
   Genes: mmp1242

2. Nicotinate-nucleotide:pyrophosphate phosphoribosyltransferase, EC 2.4.2.19
   2 H + Quinolinate + PRPP → CO2 + PPi + Nicotinate_ribonucleotide  (cytosol)
   Genes: mmp0877

3. ATP:nicotinamide-nucleotide adenylyltransferase, EC 2.7.7.1, 2.7.7.18
   ATP + Nicotinate_ribonucleotide → PPi + Deamido-NAD  (cytosol)

4. Deamino-NAD+:ammonia ligase (AMP-forming), EC 6.3.1.5
   ATP + NH3 + Deamido-NAD → NAD + PPi + AMP  (cytosol)
   Genes: mmp1349

5. ATP:nicotinamide-nucleotide adenylyltransferase, EC 2.7.7.1, 2.7.7.18
   ATP + Nicotinamide_ribonucleotide ⇌ NAD + PPi  (cytosol)
   Genes: mmp1578

6. ATP:NAD+ 2'-phosphotransferase, EC 2.7.1.23
   NAD + ATP ⇌ NADP + ADP  (cytosol)
   Genes: mmp1489

7. Nicotinate D-ribonucleotide:pyrophosphate phosphoribosyltransferase, EC 2.4.2.11
   H + Niacin + PRPP → PPi + Nicotinate_ribonucleotide  (cytosol)

Genes: mmp1242, mmp1349, mmp1578, mmp0877, mmp1489